AGORA2 Enterococcus faecium 7330381 1: Squalene and cholesterol synthesis
Organism: Enterococcus faecium 7330381 1
5 reactions and 5 genes.

- CoA + H+ + Hydroxymethylglutaryl-CoA ⇌ Acetoacetyl-CoA + Acetyl-CoA + H2O in the cytosol. Hydroxymethylglutaryl CoA synthase (EC 2.3.3.10), encoded by SE5_RS11460.
- ATP + (R)-mevalonate → (R)-5-phosphonatomevalonate(3-) + ADP + H+ in the cytosol. Mevalonate Kinase (ATP) Cytosol, encoded by SE5_RS05645.
- (R)-5-phosphonatomevalonate(3-) + ATP → (R)-5-Diphosphomevalonate + ADP in the cytosol. Phosphomevalonate Kinase, Cytosol, encoded by SE5_RS05635.
- (R)-5-Diphosphomevalonate + ATP → ADP + CO2 + Isopentenyl diphosphate + phosphate in the cytosol. Diphosphomevalonate Decarboxylase, Cytosol, encoded by SE5_RS05640.
- Isopentenyl diphosphate ⇌ Dimethylallyl diphosphate in the cytosol. Isopentenyl-Diphosphate D-Isomerase (EC 5.3.3.2), encoded by SE5_RS05630.